Methane metabolism in Brachyspira pilosicoli P43/6/78
Subsystem of Path2Models BMID000000142618, a genome-scale metabolic model of Brachyspira pilosicoli P43/6/78. It holds 19 reactions and 15 genes.
The model assigns no subsystems; reactions are grouped by the KEGG pathway of their KEGG reaction, so a group may be only a fragment of its pathway. Arrows are two-way because the pipeline did not curate directions.

- D-fructofuranose 1,6-bisphosphate(4-) <=> D-glyceraldehyde 3-phosphate + glycerone phosphate in the intracellular. D-fructose-1,6-bisphosphate D-glyceraldehyde-3-phosphate-lyase (glycerone-phosphate-forming) (EC 4.1.2.13), encoded by BPP43_07185. KEGG R01068, R01070.
- H(+) + D-fructofuranose 1,6-bisphosphate(4-) + ADP <=> ATP + beta-D-fructofuranose 6-phosphate(2-) in the intracellular. ATP:D-fructose-6-phosphate 1-phosphotransferase (EC 2.7.1.11), encoded by BPP43_10595 or BPP43_10750. KEGG R00756, R04779.
- H2O + D-fructofuranose 1,6-bisphosphate(4-) <=> beta-D-fructofuranose 6-phosphate(2-) + phosphate in the intracellular. D-Fructose-1,6-bisphosphate 1-phosphohydrolase (EC 3.1.3.11), encoded by BPP43_10750 or BPP43_10595. KEGG R00762, R04780.
- H(+) + NADH(2-) + 3-phospho-hydroxypyruvate <=> 3-phospho-D-glycerate + NAD(+) in the intracellular. 3-Phospho-D-glycerate:NAD+ 2-oxidoreductase (EC 1.1.1.95), encoded by BPP43_01205. KEGG R01513.
- 3-phospho-D-glycerate <=> 2-phospho-D-glycerate in the intracellular. 2-Phospho-D-glycerate 2,3-phosphomutase (EC 5.4.2.1, 5.4.2.4), encoded by BPP43_10160. KEGG R01518.
- H2O + phosphoenolpyruvate <=> 2-phospho-D-glycerate in the intracellular. 2-phospho-D-glycerate hydro-lyase (phosphoenolpyruvate-forming) (EC 4.2.1.11), encoded by BPP43_06850. KEGG R00658.
- H(+) + NADH(2-) + formaldehyde <=> methanol + NAD(+) in the intracellular. methanol:NAD+ oxidoreductase (EC 1.1.1.244), encoded by BPP43_01655. KEGG R00605.
- hydrogen peroxide + formaldehyde <=> methanol + dioxygen in the intracellular. Methanol:oxygen oxidereductase (EC 1.1.3.13), encoded by BPP43_01655. KEGG R00608.
- 2 H(+) + 2 ferrocytochrome c + formaldehyde <=> methanol + 2 ferricytochrome c in the intracellular. methanol:ferricytochrome-c oxidoreductase (EC 1.1.2.7), encoded by BPP43_01655. KEGG R01146.
- H2O + O-phospho-L-serine <=> L-serine + phosphate in the intracellular. O-phospho-L-serine phosphohydrolase (EC 3.1.3.2, 3.1.3.26, 3.1.3.3, 3.1.3.8), encoded by BPP43_01200. KEGG R00582.
- (6R)-5,10-methylenetetrahydrofolate + H2O + glycine <=> L-serine + (6S)-5,6,7,8-tetrahydrofolate in the intracellular. 5,10-Methylenetetrahydrofolate:glycine hydroxymethyltransferase (EC 2.1.2.1), encoded by BPP43_07655. KEGG R00945.
- H2O + glycine + 5,10-methylenetetrahydromethanopterin(3-) <=> L-serine + 5,6,7,8-tetrahydromethanopterin(3-) in the intracellular. 5,10-methylenetetrahydromethanopterin:glycine hydroxymethyltransferase (EC 2.1.2.-, 2.1.2.1), encoded by BPP43_07655. KEGG R09099.
- H(+) + acetyl-CoA(4-) + 5,6,7,8-tetrahydromethanopterin(3-) <=> CoA + 5-methyl-5,6,7,8-tetrahydromethanopterin + carbon monoxide(1+) in the intracellular. carbon monoxide dehydrogenase/acetyl-CoA synthase (CODH/ACS) (EC 1.2.7.4, 1.2.99.2, 2.1.1.245, 2.3.1.-, 2.3.1.169), encoded by BPP43_11560. KEGG R09096.
- CO(2) + reduced ferredoxin <=> oxidized ferredoxin + H2O + carbon monoxide(1+) in the intracellular. carbon-monoxide,water:ferredoxin oxidoreductase (EC 1.2.7.4), encoded by BPP43_11560. KEGG R07157.
- H(+) + CO(2) + reduced ferredoxin + acetyl-CoA(4-) <=> CoA + oxidized ferredoxin + pyruvate in the intracellular. pyruvate:ferredoxin 2-oxidoreductase (CoA-acetylating) (EC 1.2.7.-, 1.2.7.1), encoded by BPP43_10395 or BPP43_10400. KEGG R01196.
- H2O + pyruvate + ATP <=> 2 H(+) + AMP + phosphoenolpyruvate + phosphate in the intracellular. ATP:pyruvate,water phosphotransferase (EC 2.7.9.2), encoded by BPP43_00335. KEGG R00199.
- H(+) + oxaloacetate + phosphate <=> CO(2) + H2O + phosphoenolpyruvate in the intracellular. phosphate:oxaloacetate carboxy-lyase (adding phosphate;phosphoenolpyruvate-forming) (EC 4.1.1.31), encoded by BPP43_05050. KEGG R00345.
- L-serine + glyoxylate <=> glycine + 3-hydroxypyruvate in the intracellular. L-Serine:glyoxylate aminotransferase (EC 2.6.1.45), encoded by BPP43_07655. KEGG R00588.
- CoA + acetyl phosphate(2-) <=> acetyl-CoA(4-) + phosphate in the intracellular. acetyl-CoA:phosphate acetyltransferase (EC 2.3.1.8), encoded by BPP43_04200. KEGG R00230.

Genes: BPP43_07185, BPP43_06850, BPP43_10160, BPP43_10595, BPP43_10750, BPP43_10395, BPP43_10400, BPP43_01205, BPP43_01200, BPP43_07655, BPP43_04200, BPP43_11560, BPP43_01655, BPP43_05050, BPP43_00335